SRR9220190.asm1 (Gibbons-Lab/2021_microbiome_course_data): Metabolite Repair
Organism: an organism or community that the file does not name
8 reactions and 1 gene.
The model file names no subsystems; reactions are grouped by the subsystem or pathway that their identifiers have in BiGG, VMH, KEGG or MetaCyc, so a group may be only a fragment of its pathway.

reaction | equation | compartment | EC | gene rule | PMID
NADH hydratase | H2O + Nicotinamide adenine dinucleotide - reduced => (R)-NADHX | cytosol | - | k141_369_13 (can also be spontaneous) | -
NADHX epimerase | Adenosine 5'-(3-{5-[(2S)-5-carbamoyl-2-hydroxy-3,4-dihydropyridin-1-yl]-5-deoxy-?-D-ribofuranosyl} dihydrogen diphosphate) <=> (R)-NADHX | cytosol | - | - | -
NADH hydratase | H2O + Nicotinamide adenine dinucleotide - reduced => Adenosine 5'-(3-{5-[(2S)-5-carbamoyl-2-hydroxy-3,4-dihydropyridin-1-yl]-5-deoxy-?-D-ribofuranosyl} dihydrogen diphosphate) | cytosol | - | k141_369_13 (can also be spontaneous) | -
NADHX dehydratase | ADP + Adenosine 5'-(3-{5-[(2S)-5-carbamoyl-2-hydroxy-3,4-dihydropyridin-1-yl]-5-deoxy-?-D-ribofuranosyl} dihydrogen diphosphate) => AMP + H+ + Nicotinamide adenine dinucleotide - reduced + Phosphate | cytosol | - | - | -
NADPH hydratase | H2O + Nicotinamide adenine dinucleotide phosphate - reduced => (R)-NADPHX | cytosol | - | k141_369_13 (can also be spontaneous) | -
NADPHX epimerase | (R)-NADPHX <=> (S)-NADPHX | cytosol | - | - | -
NADPHX dehydratase | ADP + (S)-NADPHX => AMP + H+ + Nicotinamide adenine dinucleotide phosphate - reduced + Phosphate | cytosol | - | - | -
NADPH hydratase | H2O + Nicotinamide adenine dinucleotide phosphate - reduced => (S)-NADPHX | cytosol | - | k141_369_13 (can also be spontaneous) | -